Lreu_ra_me (Lactobacillus_reuteri_MM41A_GEM): guanosine ribonucleotides de novo biosynthesis
Organism: Limosilactobacillus reuteri
4 reactions and 5 genes.

reaction | equation | compartment | EC | gene rule | PMID
IMP dehydrogenase;inosine-5'-monophosphate dehydrogenase;inosine 5'-monophosphate dehydrogenase | IMP + NAD+ + H2O <-> NADH + H+ + XMP | unknownCompartment1 | - | MBLCLPDI_00122 | -
GMP synthase;xanthosine-5'-phosphate:L-glutamine amido-ligase (AMP-forming) | ATP + L-glutamine + H2O + XMP -> AMP + L-glutamate + GMP + diphosphate + 2 H+ | unknownCompartment1 | - | MBLCLPDI_01772 | -
GMP kinase;guanylate kinase | ATP + GMP <-> ADP + GDP | unknownCompartment1 | - | MBLCLPDI_01308 | -
GDP kinase | ATP + GDP -> ADP + GTP | unknownCompartment1 | - | MBLCLPDI_00219 or MBLCLPDI_01614 | -